Pathway: Metabolic pathways - Natrinema pellirubrum (part 1 of 6)
KEGG pathway npe01100
Organism: Natrinema pellirubrum (Prokaryotes > Archaea > Methanobacteriota > Natrinema)
The steps and any description are KEGG's general ones. This genome's genes are matched to them by orthology.
Class: Pathway map

[Citrate cycle (TCA cycle, Krebs cycle) (module M00009, complete in this genome)]
(1) Acetyl-CoA + Oxaloacetate <=> Citrate. Citrate + CoA <=> Acetyl-CoA + H2O + Oxaloacetate (R00351, EC 2.3.3.1, 2.3.3.5). Catalysed by citrate synthase: Natpe_0732.
(2) Citrate <=> Isocitrate. Citrate <=> cis-Aconitate + H2O (R01325, EC 4.2.1.3). Catalysed by aconitate hydratase: Natpe_0517, Natpe_2493, Natpe_4415, Natpe_4427. Then: Isocitrate <=> cis-Aconitate + H2O (R01900, EC 4.2.1.3). Catalysed by aconitate hydratase: Natpe_0517, Natpe_2493, Natpe_4415, Natpe_4427. Alternatively: Citrate <=> Isocitrate (R01324, EC 4.2.1.3). Catalysed by aconitate hydratase: Natpe_0517, Natpe_2493, Natpe_4415, Natpe_4427.
(3) Isocitrate <=> 2-Oxoglutarate. Isocitrate + NADP+ <=> Oxalosuccinate + NADPH + H+ (R01899, EC 1.1.1.42). Catalysed by isocitrate dehydrogenase: Natpe_3468, Natpe_4425. Then: Oxalosuccinate <=> 2-Oxoglutarate + CO2 (R00268, EC 1.1.1.42). Catalysed by isocitrate dehydrogenase: Natpe_3468, Natpe_4425. Alternatively: Isocitrate + NADP+ <=> 2-Oxoglutarate + CO2 + NADPH + H+ (R00267, EC 1.1.1.42). Catalysed by isocitrate dehydrogenase: Natpe_3468, Natpe_4425.
(4) 2-Oxoglutarate + Enzyme N6-(lipoyl)lysine => [Dihydrolipoyllysine-residue succinyltransferase] S-succinyldihydrolipoyllysine. Reaction R00621 then R03316 or R01700. No gene is listed for this step.
(5) [Dihydrolipoyllysine-residue succinyltransferase] S-succinyldihydrolipoyllysine => Succinyl-CoA + Enzyme N6-(dihydrolipoyl)lysine. Reaction R02570. No gene is listed for this step.
(6) Enzyme N6-(dihydrolipoyl)lysine <=> Enzyme N6-(lipoyl)lysine. Enzyme N6-(dihydrolipoyl)lysine + NAD+ <=> Enzyme N6-(lipoyl)lysine + NADH + H+ (R07618, EC 1.8.1.4). Catalysed by dihydrolipoyl dehydrogenase: Natpe_0223.
- Alternative to steps 4-5: 2-Oxoglutarate <=> Succinyl-CoA. 2 Reduced ferredoxin + Succinyl-CoA + CO2 + 2 H+ <=> 2 Oxidized ferredoxin + 2-Oxoglutarate + CoA (R01197, EC 1.2.7.11, 1.2.7.3). Catalysed by 2-oxoglutarate/2-oxoacid ferredoxin oxidoreductase subunit alpha: Natpe_2104; 2-oxoglutarate/2-oxoacid ferredoxin oxidoreductase subunit beta: Natpe_2103.
(7) Succinyl-CoA <=> Succinate. ATP + Succinate + CoA <=> ADP + Orthophosphate + Succinyl-CoA (R00405, EC 6.2.1.5). Catalysed by succinyl-CoA synthetase alpha subunit: Natpe_1543; succinyl-CoA synthetase beta subunit: Natpe_1542.
(8) Succinate <=> Fumarate. Quinone + Succinate <=> Hydroquinone + Fumarate (R02164, EC 1.3.5.1). Catalysed by succinate dehydrogenase flavoprotein subunit: Natpe_2628, Natpe_2639; succinate dehydrogenase iron-sulfur subunit: Natpe_2638; succinate dehydrogenase cytochrome b subunit: Natpe_2636; succinate dehydrogenase membrane anchor subunit: Natpe_2637.
(9) Fumarate <=> (S)-Malate. (S)-Malate <=> Fumarate + H2O (R01082, EC 4.2.1.2). Catalysed by fumarate hydratase, class II: Natpe_2311.
(10) (S)-Malate <=> Oxaloacetate. (S)-Malate + NAD+ <=> Oxaloacetate + NADH + H+ (R00342, EC 1.1.1.37). Catalysed by malate dehydrogenase: Natpe_2128, Natpe_3827.

[Valine/isoleucine biosynthesis, pyruvate => valine / 2-oxobutanoate => isoleucine (module M00019, complete in this genome)]
(1) Pyruvate <=> (S)-2-Acetolactate. (S)-2-Acetolactate + CO2 <=> 2 Pyruvate (R00226, EC 2.2.1.6). Catalysed by acetolactate synthase I/II/III large subunit: Natpe_0982, Natpe_1762, Natpe_3185; acetolactate synthase I/III small subunit: Natpe_0981.
(2) (S)-2-Acetolactate <=> 3-Hydroxy-3-methyl-2-oxobutanoic acid (R05071, EC 1.1.1.86). Catalysed by ketol-acid reductoisomerase: Natpe_0980.
(3) 3-Hydroxy-3-methyl-2-oxobutanoic acid => (R)-2,3-Dihydroxy-3-methylbutanoate. (R)-2,3-Dihydroxy-3-methylbutanoate + NADP+ <=> 3-Hydroxy-3-methyl-2-oxobutanoic acid + NADPH + H+ (R04440, EC 1.1.1.86). Catalysed by ketol-acid reductoisomerase: Natpe_0980.
- Alternative to steps 2-3: (S)-2-Acetolactate => (R)-2,3-Dihydroxy-3-methylbutanoate. (R)-2,3-Dihydroxy-3-methylbutanoate + NADP+ <=> (S)-2-Acetolactate + NADPH + H+ (R04439, EC 1.1.1.86). Catalysed by ketol-acid reductoisomerase: Natpe_0980.
(4) (R)-2,3-Dihydroxy-3-methylbutanoate <=> 3-Methyl-2-oxobutanoic acid. (R)-2,3-Dihydroxy-3-methylbutanoate <=> 3-Methyl-2-oxobutanoic acid + H2O (R04441, EC 4.2.1.9). Catalysed by dihydroxy-acid dehydratase: Natpe_2070, Natpe_4438.
(5) 3-Methyl-2-oxobutanoic acid <=> L-Valine. L-Valine + 2-Oxoglutarate <=> 3-Methyl-2-oxobutanoic acid + L-Glutamate (R01214, EC 2.6.1.42). Catalysed by branched-chain amino acid aminotransferase: Natpe_1023, Natpe_3263.
(6) New starting compound: 2-Oxobutanoate <=> (S)-2-Aceto-2-hydroxybutanoate. Pyruvate + 2-Oxobutanoate <=> (S)-2-Aceto-2-hydroxybutanoate + CO2 (R08648, EC 2.2.1.6). Catalysed by acetolactate synthase I/II/III large subunit: Natpe_0982, Natpe_1762, Natpe_3185; acetolactate synthase I/III small subunit: Natpe_0981.
(7) (S)-2-Aceto-2-hydroxybutanoate <=> (R)-3-Hydroxy-3-methyl-2-oxopentanoate (R05069, EC 1.1.1.86). Catalysed by ketol-acid reductoisomerase: Natpe_0980.
(8) (R)-3-Hydroxy-3-methyl-2-oxopentanoate => (R)-2,3-Dihydroxy-3-methylpentanoate. (R)-2,3-Dihydroxy-3-methylpentanoate + NADP+ <=> (R)-3-Hydroxy-3-methyl-2-oxopentanoate + NADPH + H+ (R05068, EC 1.1.1.86). Catalysed by ketol-acid reductoisomerase: Natpe_0980.
(9) (R)-2,3-Dihydroxy-3-methylpentanoate <=> (S)-3-Methyl-2-oxopentanoic acid. (R)-2,3-Dihydroxy-3-methylpentanoate <=> (S)-3-Methyl-2-oxopentanoic acid + H2O (R05070, EC 4.2.1.9). Catalysed by dihydroxy-acid dehydratase: Natpe_2070, Natpe_4438.
(10) (S)-3-Methyl-2-oxopentanoic acid <=> L-Isoleucine. L-Isoleucine + 2-Oxoglutarate <=> (S)-3-Methyl-2-oxopentanoic acid + L-Glutamate (R02199, EC 2.6.1.42). Catalysed by branched-chain amino acid aminotransferase: Natpe_1023, Natpe_3263.

[De novo purine biosynthesis, PRPP + glutamine => IMP (module M00048, complete in this genome)]
(1) 5-Phospho-alpha-D-ribose 1-diphosphate + L-Glutamine <=> 5-Phosphoribosylamine. 5-Phosphoribosylamine + Diphosphate + L-Glutamate <=> L-Glutamine + 5-Phospho-alpha-D-ribose 1-diphosphate + H2O (R01072, EC 2.4.2.14). Catalysed by amidophosphoribosyltransferase: Natpe_1392.
(2) 5-Phosphoribosylamine <=> 5'-Phosphoribosylglycinamide. ATP + 5-Phosphoribosylamine + Glycine <=> ADP + Orthophosphate + 5'-Phosphoribosylglycinamide (R04144, EC 6.3.4.13). Catalysed by phosphoribosylamine---glycine ligase: Natpe_2498.
(3) 5'-Phosphoribosylglycinamide <=> 5'-Phosphoribosyl-N-formylglycinamide. 10-Formyltetrahydrofolate + 5'-Phosphoribosylglycinamide <=> Tetrahydrofolate + 5'-Phosphoribosyl-N-formylglycinamide (R04325, EC 2.1.2.2). Catalysed by phosphoribosylglycinamide/phosphoribosylaminoimidazolecarboxamide formyltransferase: Natpe_3211.
(4) 5'-Phosphoribosyl-N-formylglycinamide <=> 2-(Formamido)-N1-(5'-phosphoribosyl)acetamidine. ATP + 5'-Phosphoribosyl-N-formylglycinamide + L-Glutamine + H2O <=> ADP + Orthophosphate + 2-(Formamido)-N1-(5'-phosphoribosyl)acetamidine + L-Glutamate (R04463, EC 6.3.5.3). Catalysed by phosphoribosylformylglycinamidine synthase subunit PurS: Natpe_3142; phosphoribosylformylglycinamidine synthase subunit PurQ / glutaminase: Natpe_3143; phosphoribosylformylglycinamidine synthase subunit PurL: Natpe_2390.
(5) 2-(Formamido)-N1-(5'-phosphoribosyl)acetamidine <=> Aminoimidazole ribotide. ATP + 2-(Formamido)-N1-(5'-phosphoribosyl)acetamidine <=> ADP + Orthophosphate + Aminoimidazole ribotide (R04208, EC 6.3.3.1). Catalysed by phosphoribosylformylglycinamidine cyclo-ligase: Natpe_2426.
(6) Aminoimidazole ribotide <=> 5-Carboxyamino-1-(5-phospho-D-ribosyl)imidazole. ATP + Aminoimidazole ribotide + HCO3- <=> ADP + Orthophosphate + 5-Carboxyamino-1-(5-phospho-D-ribosyl)imidazole (R07404, EC 6.3.4.18). Catalysed by 5-(carboxyamino)imidazole ribonucleotide synthase: Natpe_3053.
(7) 5-Carboxyamino-1-(5-phospho-D-ribosyl)imidazole <=> 1-(5-Phospho-D-ribosyl)-5-amino-4-imidazolecarboxylate (R07405, EC 5.4.99.18). Catalysed by 5-(carboxyamino)imidazole ribonucleotide mutase: Natpe_3055.
(8) 1-(5-Phospho-D-ribosyl)-5-amino-4-imidazolecarboxylate <=> 1-(5'-Phosphoribosyl)-5-amino-4-(N-succinocarboxamide)-imidazole. ATP + 1-(5-Phospho-D-ribosyl)-5-amino-4-imidazolecarboxylate + L-Aspartate <=> ADP + Orthophosphate + 1-(5'-Phosphoribosyl)-5-amino-4-(N-succinocarboxamide)-imidazole (R04591, EC 6.3.2.6). Catalysed by phosphoribosylaminoimidazole-succinocarboxamide synthase: Natpe_3134.
(9) 1-(5'-Phosphoribosyl)-5-amino-4-(N-succinocarboxamide)-imidazole <=> 1-(5'-Phosphoribosyl)-5-amino-4-imidazolecarboxamide. 1-(5'-Phosphoribosyl)-5-amino-4-(N-succinocarboxamide)-imidazole <=> Fumarate + 1-(5'-Phosphoribosyl)-5-amino-4-imidazolecarboxamide (R04559, EC 4.3.2.2). Catalysed by adenylosuccinate lyase: Natpe_3212.
(10) 1-(5'-Phosphoribosyl)-5-amino-4-imidazolecarboxamide <=> 1-(5'-Phosphoribosyl)-5-formamido-4-imidazolecarboxamide. 10-Formyltetrahydrofolate + 1-(5'-Phosphoribosyl)-5-amino-4-imidazolecarboxamide <=> Tetrahydrofolate + 1-(5'-Phosphoribosyl)-5-formamido-4-imidazolecarboxamide (R04560, EC 2.1.2.3). Catalysed by phosphoribosylglycinamide/phosphoribosylaminoimidazolecarboxamide formyltransferase: Natpe_3211.
(11) 1-(5'-Phosphoribosyl)-5-formamido-4-imidazolecarboxamide <=> IMP. IMP + H2O <=> 1-(5'-Phosphoribosyl)-5-formamido-4-imidazolecarboxamide (R01127, EC 3.5.4.10). Catalysed by IMP cyclohydrolase: Natpe_3839.

[Histidine biosynthesis, PRPP => histidine (module M00026, complete in this genome)]
(1) 5-Phospho-alpha-D-ribose 1-diphosphate <=> 1-(5-Phospho-D-ribosyl)-ATP. 1-(5-Phospho-D-ribosyl)-ATP + Diphosphate <=> ATP + 5-Phospho-alpha-D-ribose 1-diphosphate (R01071, EC 2.4.2.17). Catalysed by ATP phosphoribosyltransferase: Natpe_0117.
(2) 1-(5-Phospho-D-ribosyl)-ATP <=> Phosphoribosyl-AMP. 1-(5-Phospho-D-ribosyl)-ATP + H2O <=> Phosphoribosyl-AMP + Diphosphate (R04035, EC 3.6.1.31). Catalysed by phosphoribosyl-ATP pyrophosphohydrolase: Natpe_0270.
(3) Phosphoribosyl-AMP <=> 5-(5-Phospho-D-ribosylaminoformimino)-1-(5-phosphoribosyl)-imidazole-4-carboxamide. Phosphoribosyl-AMP + H2O <=> 5-(5-Phospho-D-ribosylaminoformimino)-1-(5-phosphoribosyl)-imidazole-4-carboxamide (R04037, EC 3.5.4.19). Catalysed by phosphoribosyl-AMP cyclohydrolase: Natpe_0085.
(4) 5-(5-Phospho-D-ribosylaminoformimino)-1-(5-phosphoribosyl)-imidazole-4-carboxamide <=> N-(5'-Phospho-D-1'-ribulosylformimino)-5-amino-1-(5''-phospho-D-ribosyl)-4-imidazolecarboxamide (R04640, EC 5.3.1.16). Catalysed by phosphoribosylformimino-5-aminoimidazole carboxamide ribotide isomerase: Natpe_0057.
(5) N-(5'-Phospho-D-1'-ribulosylformimino)-5-amino-1-(5''-phospho-D-ribosyl)-4-imidazolecarboxamide <=> D-erythro-1-(Imidazol-4-yl)glycerol 3-phosphate. N-(5'-Phospho-D-1'-ribulosylformimino)-5-amino-1-(5''-phospho-D-ribosyl)-4-imidazolecarboxamide + L-Glutamine <=> D-erythro-1-(Imidazol-4-yl)glycerol 3-phosphate + 1-(5'-Phosphoribosyl)-5-amino-4-imidazolecarboxamide + L-Glutamate (R04558, EC 4.3.2.10). Catalysed by imidazole glycerol-phosphate synthase subunit HisF: Natpe_2340; imidazole glycerol-phosphate synthase subunit HisH: Natpe_1038.
(6) D-erythro-1-(Imidazol-4-yl)glycerol 3-phosphate <=> 3-(Imidazol-4-yl)-2-oxopropyl phosphate. D-erythro-1-(Imidazol-4-yl)glycerol 3-phosphate <=> 3-(Imidazol-4-yl)-2-oxopropyl phosphate + H2O (R03457, EC 4.2.1.19). Catalysed by imidazoleglycerol-phosphate dehydratase: Natpe_0055.
(7) 3-(Imidazol-4-yl)-2-oxopropyl phosphate <=> L-Histidinol phosphate. L-Histidinol phosphate + 2-Oxoglutarate <=> 3-(Imidazol-4-yl)-2-oxopropyl phosphate + L-Glutamate (R03243, EC 2.6.1.9). Catalysed by histidinol-phosphate aminotransferase: Natpe_2228.
(8) L-Histidinol phosphate <=> L-Histidinol. L-Histidinol phosphate + H2O <=> L-Histidinol + Orthophosphate (R03013, EC 3.1.3.15). Catalysed by histidinol-phosphatase (PHP family): Natpe_2916.
(9) L-Histidinol <=> L-Histidinal. L-Histidinol + NAD+ <=> L-Histidinal + NADH + H+ (R03012, EC 1.1.1.23). Catalysed by histidinol dehydrogenase: Natpe_2260.
(10) L-Histidinal <=> L-Histidine. L-Histidinal + H2O + NAD+ <=> L-Histidine + NADH + H+ (R01163, EC 1.1.1.23). Catalysed by histidinol dehydrogenase: Natpe_2260.

[Gluconeogenesis, oxaloacetate => fructose-6P (module M00003, complete in this genome)]
(1) Oxaloacetate <=> Phosphoenolpyruvate. ATP + Oxaloacetate <=> ADP + Phosphoenolpyruvate + CO2 (R00341, EC 4.1.1.49). Catalysed by phosphoenolpyruvate carboxykinase (ATP): Natpe_2412.
(2) Phosphoenolpyruvate <=> 2-Phospho-D-glycerate. 2-Phospho-D-glycerate <=> Phosphoenolpyruvate + H2O (R00658, EC 4.2.1.11). Catalysed by enolase 1/2/3: Natpe_1681.
(3) 2-Phospho-D-glycerate <=> 3-Phospho-D-glycerate (R01518, EC 5.4.2.12). Catalysed by 2,3-bisphosphoglycerate-independent phosphoglycerate mutase: Natpe_3110.
(4) 3-Phospho-D-glycerate <=> 3-Phospho-D-glyceroyl phosphate. ATP + 3-Phospho-D-glycerate <=> ADP + 3-Phospho-D-glyceroyl phosphate (R01512, EC 2.7.2.3). Catalysed by phosphoglycerate kinase: Natpe_2603.
(5) 3-Phospho-D-glyceroyl phosphate <=> D-Glyceraldehyde 3-phosphate. D-Glyceraldehyde 3-phosphate + Orthophosphate + NAD+ <=> 3-Phospho-D-glyceroyl phosphate + NADH + H+ (R01061, EC 1.2.1.59). Catalysed by glyceraldehyde-3-phosphate dehydrogenase (NAD(P)+) (phosphorylating): Natpe_3640. Alternatively: D-Glyceraldehyde 3-phosphate + Orthophosphate + NADP+ <=> 3-Phospho-D-glyceroyl phosphate + NADPH + H+ (R01063, EC 1.2.1.59). Catalysed by glyceraldehyde-3-phosphate dehydrogenase (NAD(P)+) (phosphorylating): Natpe_3640.
(6) D-Glyceraldehyde 3-phosphate <=> Glycerone phosphate (R01015, EC 5.3.1.1). Catalysed by triosephosphate isomerase (TIM): Natpe_0644, Natpe_2224.
(7) Glycerone phosphate + D-Glyceraldehyde 3-phosphate <=> D-Fructose 1,6-bisphosphate. D-Fructose 1,6-bisphosphate <=> Glycerone phosphate + D-Glyceraldehyde 3-phosphate (R01068, EC 4.1.2.13). Catalysed by fructose-bisphosphate aldolase, class I: Natpe_2864; fructose-bisphosphate aldolase / 2-amino-3,7-dideoxy-D-threo-hept-6-ulosonate synthase: Natpe_3297.
(8) D-Fructose 1,6-bisphosphate <=> D-Fructose 6-phosphate. D-Fructose 1,6-bisphosphate + H2O <=> D-Fructose 6-phosphate + Orthophosphate (R00762, EC 3.1.3.11). Catalysed by fructose-1,6-bisphosphatase I: Natpe_2865.

[Deoxyribonucleotide biosynthesis, ADP/GDP/CDP/UDP => dATP/dGTP/dCTP/dUTP (module M00053, complete in this genome)]
(1) ADP <=> dADP. dADP + Thioredoxin disulfide + H2O <=> Thioredoxin + ADP (R02017, EC 1.17.4.1). Catalysed by ribonucleoside-diphosphate reductase alpha chain: Natpe_1146; ribonucleoside-diphosphate reductase beta chain: Natpe_0638, Natpe_1174, Natpe_3545.
(2) dADP <=> dATP. ATP + dADP <=> ADP + dATP (R01137, EC 2.7.4.6). Catalysed by nucleoside-diphosphate kinase: Natpe_1711.
(3) New starting compound: GDP <=> dGDP. dGDP + Thioredoxin disulfide + H2O <=> GDP + Thioredoxin (R02019, EC 1.17.4.1). Catalysed by ribonucleoside-diphosphate reductase alpha chain: Natpe_1146; ribonucleoside-diphosphate reductase beta chain: Natpe_0638, Natpe_1174, Natpe_3545.
(4) dGDP <=> dGTP. ATP + dGDP <=> ADP + dGTP (R01857, EC 2.7.4.6). Catalysed by nucleoside-diphosphate kinase: Natpe_1711.
(5) New starting compound: CDP <=> dCDP. dCDP + Thioredoxin disulfide + H2O <=> Thioredoxin + CDP (R02024, EC 1.17.4.1). Catalysed by ribonucleoside-diphosphate reductase alpha chain: Natpe_1146; ribonucleoside-diphosphate reductase beta chain: Natpe_0638, Natpe_1174, Natpe_3545.
(6) dCDP <=> dCTP. ATP + dCDP <=> ADP + dCTP (R02326, EC 2.7.4.6). Catalysed by nucleoside-diphosphate kinase: Natpe_1711.
(7) New starting compound: UDP <=> dUDP. dUDP + Thioredoxin disulfide + H2O <=> Thioredoxin + UDP (R02018, EC 1.17.4.1). Catalysed by ribonucleoside-diphosphate reductase alpha chain: Natpe_1146; ribonucleoside-diphosphate reductase beta chain: Natpe_0638, Natpe_1174, Natpe_3545.
(8) dUDP <=> dUTP. ATP + dUDP <=> ADP + dUTP (R02331, EC 2.7.4.6). Catalysed by nucleoside-diphosphate kinase: Natpe_1711.

[Coenzyme A biosynthesis, archaea, 2-oxoisovalerate => 4-phosphopantoate => CoA (module M00914, complete in this genome)]
(1) 3-Methyl-2-oxobutanoic acid <=> 2-Dehydropantoate. 5,10-Methylenetetrahydrofolate + 3-Methyl-2-oxobutanoic acid + H2O <=> Tetrahydrofolate + 2-Dehydropantoate (R01226, EC 2.1.2.11). Catalysed by 3-methyl-2-oxobutanoate hydroxymethyltransferase: Natpe_1651.
(2) 2-Dehydropantoate <=> (R)-Pantoate. (R)-Pantoate + NADP+ <=> 2-Dehydropantoate + NADPH + H+ (R02472, EC 1.1.1.169). Catalysed by 2-dehydropantoate 2-reductase: Natpe_3803.
(3) (R)-Pantoate <=> (R)-4-Phosphopantoate. ATP + (R)-Pantoate <=> ADP + (R)-4-Phosphopantoate (R09378, EC 2.7.1.169). Catalysed by pantoate kinase: Natpe_0951.
(4) (R)-4-Phosphopantoate <=> D-4'-Phosphopantothenate. ATP + (R)-4-Phosphopantoate + beta-Alanine <=> AMP + Diphosphate + D-4'-Phosphopantothenate (R09379, EC 6.3.2.36). Catalysed by 4-phosphopantoate---beta-alanine ligase: Natpe_0953.
(5) D-4'-Phosphopantothenate <=> (R)-4'-Phosphopantothenoyl-L-cysteine. CTP + D-4'-Phosphopantothenate + L-Cysteine <=> CMP + Diphosphate + (R)-4'-Phosphopantothenoyl-L-cysteine (R04231, EC 6.3.2.5). Catalysed by phosphopantothenoylcysteine decarboxylase / phosphopantothenate---cysteine ligase: Natpe_3010.
(6) (R)-4'-Phosphopantothenoyl-L-cysteine <=> Pantetheine 4'-phosphate. (R)-4'-Phosphopantothenoyl-L-cysteine <=> Pantetheine 4'-phosphate + CO2 (R03269, EC 4.1.1.36). Catalysed by phosphopantothenoylcysteine decarboxylase / phosphopantothenate---cysteine ligase: Natpe_3010.
(7) Pantetheine 4'-phosphate <=> Dephospho-CoA. ATP + Pantetheine 4'-phosphate <=> Diphosphate + Dephospho-CoA (R03035, EC 2.7.7.3). Catalysed by pantetheine-phosphate adenylyltransferase: Natpe_1227.
(8) Dephospho-CoA <=> CoA. GTP + Dephospho-CoA <=> GDP + CoA (R12608, EC 2.7.1.237). Catalysed by GTP-dependent dephospho-CoA kinase: Natpe_0550.

[C5 isoprenoid biosynthesis, mevalonate pathway, archaea (module M00849, complete in this genome)]
(1) Acetyl-CoA <=> Acetoacetyl-CoA. 2 Acetyl-CoA <=> CoA + Acetoacetyl-CoA (R00238, EC 2.3.1.16, 2.3.1.9). Catalysed by acetyl-CoA C-acetyltransferase: Natpe_1901, Natpe_2216, Natpe_2523, Natpe_2845; acetyl-CoA acyltransferase: Natpe_2940, Natpe_3524, Natpe_3551, Natpe_3593.
(2) Acetoacetyl-CoA + Acetyl-CoA <=> (S)-3-Hydroxy-3-methylglutaryl-CoA. (S)-3-Hydroxy-3-methylglutaryl-CoA + CoA <=> Acetyl-CoA + H2O + Acetoacetyl-CoA (R01978, EC 2.3.3.10). Catalysed by hydroxymethylglutaryl-CoA synthase: Natpe_1579, Natpe_2217.
(3) (S)-3-Hydroxy-3-methylglutaryl-CoA <=> (R)-Mevalonate. (R)-Mevalonate + CoA + 2 NADP+ <=> (S)-3-Hydroxy-3-methylglutaryl-CoA + 2 NADPH + 2 H+ (R02082, EC 1.1.1.34). Catalysed by hydroxymethylglutaryl-CoA reductase (NADPH): Natpe_3461.
(4) (R)-Mevalonate <=> (R)-5-Phosphomevalonate. ATP + (R)-Mevalonate <=> ADP + (R)-5-Phosphomevalonate (R02245, EC 2.7.1.36). Catalysed by mevalonate kinase: Natpe_1688.
(5) (R)-5-Phosphomevalonate <=> trans-Anhydromevalonate 5-phosphate. Reaction R12894. No gene is listed for this step.
(6) trans-Anhydromevalonate 5-phosphate <=> Isopentenyl phosphate. Reaction R12895. No gene is listed for this step.
- Alternative to steps 5-6: (R)-5-Phosphomevalonate <=> Isopentenyl phosphate. (R)-5-Phosphomevalonate + ATP <=> Isopentenyl phosphate + ADP + Orthophosphate + CO2 (R10561, EC 4.1.1.99). Catalysed by phosphomevalonate decarboxylase: Natpe_2790.
(7) From the product of step 3: (R)-Mevalonate <=> (R)-Mevalonate 3-phosphate. Reaction R10779. No gene is listed for this step.
(8) (R)-Mevalonate 3-phosphate <=> (R)-Mevalonate 3,5-bisphosphate. Reaction R10780. No gene is listed for this step.
(9) (R)-Mevalonate 3,5-bisphosphate <=> Isopentenyl phosphate. Reaction R10781. No gene is listed for this step.
(10) Isopentenyl phosphate <=> Isopentenyl diphosphate. ATP + Isopentenyl phosphate <=> ADP + Isopentenyl diphosphate (R10093, EC 2.7.4.26). Catalysed by isopentenyl phosphate kinase: Natpe_1689.
(11) Isopentenyl diphosphate <=> Dimethylallyl diphosphate (R01123, EC 5.3.3.2). Catalysed by isopentenyl-diphosphate Delta-isomerase: Natpe_1301, Natpe_3354.

[Tryptophan biosynthesis, chorismate => tryptophan (module M00023, complete in this genome)]
(1) Chorismate <=> Anthranilate. Chorismate + Ammonia <=> Anthranilate + Pyruvate + H2O (R00985, EC 4.1.3.27). Catalysed by anthranilate synthase component I: Natpe_1150, Natpe_3258; anthranilate synthase component II: Natpe_1149, Natpe_3259. Alternatively: Chorismate + L-Glutamine <=> Anthranilate + Pyruvate + L-Glutamate (R00986, EC 4.1.3.27). Catalysed by anthranilate synthase component I: Natpe_1150, Natpe_3258; anthranilate synthase component II: Natpe_1149, Natpe_3259.
(2) Anthranilate <=> N-(5-Phospho-D-ribosyl)anthranilate. N-(5-Phospho-D-ribosyl)anthranilate + Diphosphate <=> Anthranilate + 5-Phospho-alpha-D-ribose 1-diphosphate (R01073, EC 2.4.2.18). Catalysed by anthranilate phosphoribosyltransferase: Natpe_1152, Natpe_3536.
(3) N-(5-Phospho-D-ribosyl)anthranilate <=> 1-(2-Carboxyphenylamino)-1-deoxy-D-ribulose 5-phosphate (R03509, EC 5.3.1.24). Catalysed by phosphoribosylanthranilate isomerase: Natpe_1151.
(4) 1-(2-Carboxyphenylamino)-1-deoxy-D-ribulose 5-phosphate <=> Indoleglycerol phosphate. 1-(2-Carboxyphenylamino)-1-deoxy-D-ribulose 5-phosphate <=> Indoleglycerol phosphate + CO2 + H2O (R03508, EC 4.1.1.48). Catalysed by indole-3-glycerol phosphate synthase: Natpe_3294.
(5) Indoleglycerol phosphate <=> L-Tryptophan. L-Serine + Indoleglycerol phosphate <=> L-Tryptophan + D-Glyceraldehyde 3-phosphate + H2O (R02722, EC 4.2.1.20). Catalysed by tryptophan synthase alpha chain: Natpe_3296; tryptophan synthase beta chain: Natpe_0486, Natpe_3295.

[Threonine biosynthesis, aspartate => homoserine => threonine (module M00018, complete in this genome)]
(1) L-Aspartate <=> 4-Phospho-L-aspartate. ATP + L-Aspartate <=> ADP + 4-Phospho-L-aspartate (R00480, EC 2.7.2.4). Catalysed by aspartate kinase: Natpe_0006.
(2) 4-Phospho-L-aspartate <=> L-Aspartate 4-semialdehyde. L-Aspartate 4-semialdehyde + Orthophosphate + NADP+ <=> 4-Phospho-L-aspartate + NADPH + H+ (R02291, EC 1.2.1.11). Catalysed by aspartate-semialdehyde dehydrogenase: Natpe_2241.
(3) L-Aspartate 4-semialdehyde <=> L-Homoserine. L-Homoserine + NAD+ <=> L-Aspartate 4-semialdehyde + NADH + H+ (R01773, EC 1.1.1.3). Catalysed by homoserine dehydrogenase: Natpe_0663. Alternatively: L-Homoserine + NADP+ <=> L-Aspartate 4-semialdehyde + NADPH + H+ (R01775, EC 1.1.1.3). Catalysed by homoserine dehydrogenase: Natpe_0663.
(4) L-Homoserine <=> O-Phospho-L-homoserine. ATP + L-Homoserine <=> ADP + O-Phospho-L-homoserine (R01771, EC 2.7.1.39). Catalysed by homoserine kinase: Natpe_0600.
(5) O-Phospho-L-homoserine <=> L-Threonine. O-Phospho-L-homoserine + H2O <=> L-Threonine + Orthophosphate (R01466, EC 4.2.3.1). Catalysed by threonine synthase: Natpe_0761, Natpe_0944, Natpe_3677.

[F420 biosynthesis, archaea (module M00378, complete in this genome)]
(1) 5-Amino-6-(1-D-ribitylamino)uracil <=> 5-Amino-5-(4-hydroxybenzyl)-6-(D-ribitylimino)-5,6-dihydrouracil. 5-Amino-6-(1-D-ribitylamino)uracil + L-Tyrosine + S-Adenosyl-L-methionine <=> 5-Amino-5-(4-hydroxybenzyl)-6-(D-ribitylimino)-5,6-dihydrouracil + Iminoglycine + L-Methionine + 5'-Deoxyadenosine (R12161, EC 2.5.1.147). Catalysed by 5-amino-6-(D-ribitylamino)uracil---L-tyrosine 4-hydroxyphenyl transferase: Natpe_3133.
(2) 5-Amino-5-(4-hydroxybenzyl)-6-(D-ribitylimino)-5,6-dihydrouracil <=> 7,8-Didemethyl-8-hydroxy-5-deazariboflavin. 5-Amino-5-(4-hydroxybenzyl)-6-(D-ribitylimino)-5,6-dihydrouracil + S-Adenosyl-L-methionine <=> 7,8-Didemethyl-8-hydroxy-5-deazariboflavin + Ammonia + L-Methionine + 5'-Deoxyadenosine (R12162, EC 4.3.1.32). Catalysed by 7,8-didemethyl-8-hydroxy-5-deazariboflavin synthase: Natpe_3128.
(3) New starting compound: (2S)-2-Phospholactate <=> (2S)-Lactyl-2-diphospho-5'-guanosine. (2S)-2-Phospholactate + GTP <=> (2S)-Lactyl-2-diphospho-5'-guanosine + Diphosphate (R09397, EC 2.7.7.68). Catalysed by 2-phospho-L-lactate/phosphoenolpyruvate guanylyltransferase: Natpe_3127.
(4) (2S)-Lactyl-2-diphospho-5'-guanosine + 7,8-Didemethyl-8-hydroxy-5-deazariboflavin <=> Coenzyme F420-0. 7,8-Didemethyl-8-hydroxy-5-deazariboflavin + (2S)-Lactyl-2-diphospho-5'-guanosine <=> Coenzyme F420-0 + GMP (R09398, EC 2.7.8.28). Catalysed by LPPG:FO 2-phospho-L-lactate transferase: Natpe_2234.
(5) Coenzyme F420-0 <=> Coenzyme F420-1. Coenzyme F420-0 + GTP + L-Glutamate <=> Coenzyme F420-1 + GDP + Orthophosphate (R09399, EC 6.3.2.31). Catalysed by coenzyme F420-0:L-glutamate ligase / coenzyme F420-1:gamma-L-glutamate ligase: Natpe_0252.
(6) Coenzyme F420-1 <=> Coenzyme F420. Coenzyme F420-1 + GTP + L-Glutamate <=> Coenzyme F420 + GDP + Orthophosphate (R09400, EC 6.3.2.34). Catalysed by coenzyme F420-0:L-glutamate ligase / coenzyme F420-1:gamma-L-glutamate ligase: Natpe_0252.

[Pyrimidine deoxyribonucleotide biosynthesis, UDP => dTTP (module M00938, complete in this genome)]
(1) UDP <=> dUDP. Reaction R02018 (Natpe_1146, Natpe_0638, Natpe_1174, Natpe_3545), as in step 7 of module M00053.
(2) dUDP <=> dUTP. Reaction R02331 (Natpe_1711), as in step 8 of module M00053.
(3) dUTP <=> dUMP. dUTP + H2O <=> dUMP + Diphosphate (R02100, EC 3.6.1.23). Catalysed by dUTP diphosphatase: Natpe_0516.
(4) dUMP <=> dTMP. dUMP + 5,10-Methylenetetrahydrofolate <=> Dihydrofolate + dTMP (R02101, EC 2.1.1.45). Catalysed by thymidylate synthase: Natpe_2496.
(5) dTMP <=> dTDP. ATP + dTMP <=> ADP + dTDP (R02094, EC 2.7.4.9). Catalysed by dTMP kinase: Natpe_3124.
(6) dTDP <=> dTTP. ATP + dTDP <=> ADP + dTTP (R02093, EC 2.7.4.6). Catalysed by nucleoside-diphosphate kinase: Natpe_1711.

[Pentose bisphosphate pathway (nucleoside degradation), archaea, nucleoside/NMP => 3-PGA/glycerone phosphate (module M00968, complete in this genome)]
(1) Uridine <=> alpha-D-Ribose 1-phosphate. Uridine + Orthophosphate <=> Uracil + alpha-D-Ribose 1-phosphate (R01876, EC 2.4.2.3). Catalysed by uridine phosphorylase: Natpe_1221.
(2) New starting compound: Guanosine <=> alpha-D-Ribose 1-phosphate. Guanosine + Orthophosphate <=> Guanine + alpha-D-Ribose 1-phosphate (R02147, EC 2.4.2.15). Catalysed by guanosine phosphorylase: Natpe_3487.
(3) alpha-D-Ribose 1-phosphate <=> D-Ribose 1,5-bisphosphate. alpha-D-Ribose 1-phosphate + ATP <=> D-Ribose 1,5-bisphosphate + ADP (R13089, EC 2.7.1.239). Catalysed by alpha-D-ribose-1-phosphate 5-kinase (ATP): Natpe_3489.
(4) New starting compound: AMP <=> D-Ribose 1,5-bisphosphate. Reaction R10836. No gene is listed for this step.
(5) New starting compound: CMP <=> D-Ribose 1,5-bisphosphate. Reaction R10837. No gene is listed for this step.
(6) New starting compound: UMP <=> D-Ribose 1,5-bisphosphate. Reaction R10838. No gene is listed for this step.
(7) D-Ribose 1,5-bisphosphate <=> D-Ribulose 1,5-bisphosphate (R10555, EC 5.3.1.29). Catalysed by ribose 1,5-bisphosphate isomerase: Natpe_0259, Natpe_3491.
(8) D-Ribulose 1,5-bisphosphate <=> 3-Phospho-D-glycerate. Reaction R03140. No gene is listed for this step.
(9) From the product of step 7: D-Ribulose 1,5-bisphosphate <=> D-Ribulose 1-phosphate. D-Ribulose 1,5-bisphosphate + H2O <=> D-Ribulose 1-phosphate + Orthophosphate (R13090, EC 3.1.3.109). Catalysed by ribulose-1,5-bisphosphate 5-phosphatase: Natpe_0786.
(10) D-Ribulose 1-phosphate <=> Glycerone phosphate. D-Ribulose 1-phosphate <=> Glycerone phosphate + Glycolaldehyde (R12696, EC 4.1.2.-). Catalysed by ribulose 1-phosphate aldolase: Natpe_0785.

[Bacterioruberin biosynthesis, archaea, lycopene => bacterioruberin (module M01041, complete in this genome)]
(1) Lycopene <=> Dihydroisopentenyldehydrorhodopin. Dimethylallyl diphosphate + Lycopene + H2O <=> Dihydroisopentenyldehydrorhodopin + Diphosphate (R12285, EC 2.5.1.150). Catalysed by lycopene elongase/hydratase (dihydrobisanhydrobacterioruberin-forming): Natpe_1080.
(2) Dihydroisopentenyldehydrorhodopin <=> Isopentenyldehydrorhodopin. Dihydroisopentenyldehydrorhodopin + Acceptor <=> Isopentenyldehydrorhodopin + Reduced acceptor (R12708, EC 1.3.99.37). Catalysed by 1-hydroxy-2-isopentenylcarotenoid 3,4-desaturase: Natpe_1081.
(3) Isopentenyldehydrorhodopin <=> Dihydrobisanhydrobacterioruberin. Dimethylallyl diphosphate + Isopentenyldehydrorhodopin + H2O <=> Dihydrobisanhydrobacterioruberin + Diphosphate (R12286, EC 2.5.1.150). Catalysed by lycopene elongase/hydratase (dihydrobisanhydrobacterioruberin-forming): Natpe_1080.
(4) Dihydrobisanhydrobacterioruberin <=> Bisanhydrobacterioruberin. Dihydrobisanhydrobacterioruberin + Acceptor <=> Bisanhydrobacterioruberin + Reduced acceptor (R12709, EC 1.3.99.37). Catalysed by 1-hydroxy-2-isopentenylcarotenoid 3,4-desaturase: Natpe_1081.
(5) Bisanhydrobacterioruberin <=> Monoanhydrobacterioruberin. Monoanhydrobacterioruberin <=> Bisanhydrobacterioruberin + H2O (R12712, EC 4.2.1.161). Catalysed by bisanhydrobacterioruberin hydratase: Natpe_1079.
(6) Monoanhydrobacterioruberin <=> Bacterioruberin. Bacterioruberin <=> Monoanhydrobacterioruberin + H2O (R12711, EC 4.2.1.161). Catalysed by bisanhydrobacterioruberin hydratase: Natpe_1079.

[Pyrimidine ribonucleotide biosynthesis, UMP => UDP/UTP,CDP/CTP (module M00052, complete in this genome)]
(1) UMP <=> UDP. ATP + UMP <=> ADP + UDP (R00158, EC 2.7.4.22). Catalysed by uridylate kinase: Natpe_0441.
(2) UDP <=> UTP. ATP + UDP <=> ADP + UTP (R00156, EC 2.7.4.6). Catalysed by nucleoside-diphosphate kinase: Natpe_1711.
(3) UTP <=> CTP. ATP + UTP + Ammonia <=> ADP + Orthophosphate + CTP (R00571, EC 6.3.4.2). Catalysed by CTP synthase: Natpe_3341. Alternatively: ATP + UTP + L-Glutamine + H2O <=> ADP + Orthophosphate + CTP + L-Glutamate (R00573, EC 6.3.4.2). Catalysed by CTP synthase: Natpe_3341.
(4) CTP <=> CDP. ATP + CDP <=> ADP + CTP (R00570, EC 2.7.4.6). Catalysed by nucleoside-diphosphate kinase: Natpe_1711.

[Ornithine biosynthesis, mediated by LysW, glutamate => ornithine (module M00763, complete in this genome)]
(1) L-Glutamate <=> LysW-L-glutamate. L-Glutamate + alpha-Aminoadipate carrier protein LysW + ATP <=> LysW-L-glutamate + ADP + Orthophosphate (R10929, EC 6.3.2.60). Catalysed by glutamate---[amino group carrier protein] ligase: Natpe_3686.
